Transport, extracellular in Saccharomyces cerevisiae
Subsystem of Lahtvee2016 - Automatically generated model for S. cerevisiae - osmo600_3 (BioModels MODEL1511100017), a genome-scale metabolic model of Saccharomyces cerevisiae. It holds 92 reactions.

reaction | equation | compartment | EC | gene rule | PMID
Acetate transporter | acetate [extracellular] + H(+) [extracellular] ⇌ acetate [cytosol] | several | - | - | -
General amino acid permease AGP1 | L-glutamate [extracellular] ⇌ L-glutamate [cytosol] | several | - | - | -
General amino acid permease AGP1 | L-tyrosine [extracellular] + H(+) [extracellular] ⇌ L-tyrosine [cytosol] | several | - | - | -
General amino acid permease AGP1 | L-valine [extracellular] + H(+) [extracellular] ⇌ L-valine [cytosol] | several | - | - | -
General amino acid permease AGP1 | L-serine [extracellular] + H(+) [extracellular] ⇌ L-serine [cytosol] | several | - | - | -
General amino acid permease AGP1 | L-threonine [extracellular] + H(+) [extracellular] ⇌ L-threonine [cytosol] | several | - | - | -
General amino acid permease AGP1 | L-alanine [extracellular] + H(+) [extracellular] ⇌ L-alanine [cytosol] | several | - | - | -
General amino acid permease AGP1 | L-asparagine [extracellular] + H(+) [extracellular] ⇌ L-asparagine [cytosol] | several | - | - | -
General amino acid permease AGP1 | L-glutamine [extracellular] + H(+) [extracellular] ⇌ L-glutamine [cytosol] | several | - | - | -
General amino acid permease AGP1 | L-histidine [extracellular] + H(+) [extracellular] ⇌ L-histidine [cytosol] | several | - | - | -
General amino acid permease AGP1 | L-isoleucine [extracellular] + H(+) [extracellular] ⇌ L-isoleucine [cytosol] | several | - | - | -
General amino acid permease AGP1 | L-leucine [extracellular] + H(+) [extracellular] ⇌ L-leucine [cytosol] | several | - | - | -
General amino acid permease AGP1 | L-methionine [extracellular] + H(+) [extracellular] ⇌ L-methionine [cytosol] | several | - | - | -
General amino acid permease AGP1 | L-phenylalanine [extracellular] + H(+) [extracellular] ⇌ L-phenylalanine [cytosol] | several | - | - | -
General amino acid permease AGP3 | L-aspartate [extracellular] + H(+) [extracellular] ⇌ L-aspartate [cytosol] | several | - | - | -
Basic amino-acid permease | L-arginine [extracellular] + H(+) [extracellular] ⇌ L-arginine [cytosol] | several | - | - | -
Leu/Val/Ile amino-acid permease | L-cysteine [extracellular] + H(+) [extracellular] ⇌ L-cysteine [cytosol] | several | - | - | -
Leu/Val/Ile amino-acid permease | L-tryptophan [extracellular] + H(+) [extracellular] ⇌ L-tryptophan [cytosol] | several | - | - | -
Arginine permease | L-ornithine [extracellular] + H(+) [extracellular] ⇌ L-ornithine [cytosol] | several | - | - | -
Dicarboxylic amino acid permease | glycine [extracellular] + H(+) [extracellular] ⇌ glycine [cytosol] | several | - | - | -
Purine-cytosine permease FCY2 | cytosine [extracellular] + H(+) [extracellular] → cytosine [cytosol] | several | - | - | -
Purine-cytosine permease FCY2 | adenine [extracellular] + H(+) [extracellular] → adenine [cytosol] | several | - | - | -
Purine-cytosine permease FCY2 | guanine [extracellular] + H(+) [extracellular] ⇌ guanine [cytosol] | several | - | - | -
Pantothenate transporter FEN2 | (R)-pantothenate [extracellular] + H(+) [extracellular] ⇌ (R)-pantothenate [cytosol] | several | - | - | -
Glycerol uptake/efflux facilitator protein | glycerol [extracellular] ⇌ glycerol [cytosol] | several | - | - | -
Uridine permease | uridine [extracellular] + H(+) [extracellular] → uridine [cytosol] | several | - | - | -
Uracil permease | uracil [extracellular] + H(+) [extracellular] → uracil [cytosol] | several | - | - | -
Galactose transporter | alpha-D-glucose [extracellular] → alpha-D-glucose [cytosol] | several | - | - | -
Galactose transporter | D-galactose [extracellular] → D-galactose [cytosol] | several | - | - | -
General amino-acid permease GAP1 | L-proline [extracellular] + H(+) [extracellular] ⇌ L-proline [cytosol] | several | - | - | -
General amino-acid permease GAP1 | L-lysine [extracellular] + H(+) [extracellular] ⇌ L-lysine [cytosol] | several | - | - | -
Choline transport protein | choline [extracellular] + H(+) [extracellular] → choline [cytosol] | several | - | - | -
Low-affinity glucose transporter HXT1 | D-fructose [extracellular] → D-fructose [cytosol] | several | - | - | -
Low-affinity glucose transporter HXT1 | alpha-D-mannose [extracellular] → alpha-D-mannose [cytosol] | several | - | - | -
Myo-inositol transporter 1 | myo-inositol [extracellular] + H(+) [extracellular] → myo-inositol [cytosol] | several | - | - | -
Carboxylic acid transporter protein homolog | (R)-lactate [extracellular] + H(+) [extracellular] ⇌ (R)-lactate [cytosol] | several | - | - | -
Carboxylic acid transporter protein homolog | pyruvate [extracellular] + H(+) [extracellular] ⇌ pyruvate [cytosol] | several | - | - | -
General alpha-glucoside permease | maltose [extracellular] + H(+) [extracellular] → maltose [cytosol] | several | - | - | -
Maltose permease MAL31 | malate [extracellular] + H(+) [extracellular] ⇌ malate [cytosol] | several | - | - | -
a-ketoglutarate/malate translocator, extracellular | malate [extracellular] + 2-oxoglutarate [cytosol] ⇌ malate [cytosol] + 2-oxoglutarate [extracellular] | several | - | - | -
Transport of a-ketoglutarate, extracellular | 2-oxoglutarate [extracellular] + H(+) [extracellular] ⇌ 2-oxoglutarate [cytosol] | several | - | - | -
Ammonium transporter MEP1 | NH3 [extracellular] ⇌ NH3 [cytosol] | several | - | - | -
Inorganic phosphate transporter | phosphate [extracellular] + H(+) [extracellular] ⇌ phosphate [cytosol] | several | - | - | -
Plasma membrane ATPase 1 | ATP [cytosol] + H2O [cytosol] → ADP [cytosol] + phosphate [cytosol] + H(+) [extracellular] | several | 3.6.3.6 | - | -
Proline-specific permease | gamma-aminobutyrate [extracellular] + H(+) [extracellular] → gamma-aminobutyrate [cytosol] | several | - | - | -
S-adenosylmethionine permease SAM3 | S-adenosyl-L-methionine [extracellular] + H(+) [extracellular] → S-adenosyl-L-methionine [cytosol] | several | - | - | -
Sulfate permease 1 | sulfate [extracellular] → sulfate [cytosol] | several | - | - | -
Transport of melibiose, extracellular | melibiose [extracellular] + H(+) [extracellular] → melibiose [cytosol] | several | - | - | -
Transport of ribose, extracellular | D-ribose [extracellular] + H(+) [extracellular] → D-ribose [cytosol] | several | - | - | -
Transport of trehalose, extracellular | alpha,alpha-trehalose [extracellular] + H(+) [extracellular] → alpha,alpha-trehalose [cytosol] | several | - | - | -
Transport of D-xylose, extracellular | D-xylose [extracellular] ⇌ D-xylose [cytosol] | several | - | - | -
Transport of putrescine, extracellular | putrescine [extracellular] + H(+) [extracellular] → putrescine [cytosol] | several | - | - | -
Transport of spermidine, extracellular | spermidine [extracellular] + H(+) [extracellular] → spermidine [cytosol] | several | - | - | -
Transport of adenosine, extracellular | adenosine [extracellular] + H(+) [extracellular] → adenosine [cytosol] | several | - | - | -
Transport of guanosine, extracellular | guanosine [extracellular] + H(+) [extracellular] → guanosine [cytosol] | several | - | - | -
Transport of cytidine, extracellular | cytidine [extracellular] + H(+) [extracellular] → cytidine [cytosol] | several | - | - | -
Transport of inosine, extracellular | inosine [extracellular] + H(+) [extracellular] → inosine [cytosol] | several | - | - | -
Transport of xanthosine, extracellular | xanthosine [extracellular] + H(+) [extracellular] → xanthosine [cytosol] | several | - | - | -
Transport of thymidine, extracellular | thymidine [extracellular] + H(+) [extracellular] → thymidine [cytosol] | several | - | - | -
Transport of deoxyinosine, extracellular | deoxyinosine [extracellular] + H(+) [extracellular] → deoxyinosine [cytosol] | several | - | - | -
Transport of deoxyguanosine, extracellular | deoxyguanosine [extracellular] + H(+) [extracellular] → deoxyguanosine [cytosol] | several | - | - | -
Transport of deoxyadenosine, extracellular | deoxyadenosine [extracellular] + H(+) [extracellular] → deoxyadenosine [cytosol] | several | - | - | -
Transport of deoxycytidine, extracellular | deoxycytidine [extracellular] + H(+) [extracellular] → deoxycytidine [cytosol] | several | - | - | -
Transport of deoxyuridine, extracellular | deoxyuridine [extracellular] + H(+) [extracellular] → deoxyuridine [cytosol] | several | - | - | -
Transport of hypoxanthine, extracellular | hypoxanthine [extracellular] + H(+) [extracellular] ⇌ hypoxanthine [cytosol] | several | - | - | -
Transport of xanthine, extracellular | xanthine [extracellular] ⇌ xanthine [cytosol] | several | - | - | -
Transport of formate, extracellular | formate [extracellular] ⇌ formate [cytosol] | several | - | - | -
Transport of ethanol, extracellular | ethanol [extracellular] ⇌ ethanol [cytosol] | several | - | - | -
Transport of succinate, extracellular | succinate [extracellular] + H(+) [extracellular] ⇌ succinate [cytosol] | several | - | - | -
Transport of citrate, extracellular | citrate [extracellular] + H(+) [extracellular] ⇌ citrate [cytosol] | several | - | - | -
Transport of dicarboxylates, extracellular | fumarate [extracellular] + H(+) [extracellular] ⇌ fumarate [cytosol] | several | - | - | -
Transport of fatty acids, extracellular | myristic acid [extracellular] → myristic acid [cytosol] | several | - | - | -
Transport of fatty acids, extracellular | tetradecanoyl-9-ene acid [extracellular] → tetradecanoyl-9-ene acid [cytosol] | several | - | - | -
Transport of fatty acids, extracellular | palmitic acid [extracellular] → palmitic acid [cytosol] | several | - | - | -
Transport of fatty acids, extracellular | hexadecanoyl-9-ene acid [extracellular] → hexadecanoyl-9-ene acid [cytosol] | several | - | - | -
Transport of fatty acids, extracellular | stearic acid [extracellular] → stearic acid [cytosol] | several | - | - | -
Transport of fatty acids, extracellular | octadecanoyl-9-ene acid [extracellular] → oleic acid [cytosol] | several | - | - | -
ATP drain flux for constant maintanence requirements | ATP + H2O → ADP + phosphate | cytosol | - | - | -
Transport of acetaldehyde, extracellular | acetaldehyde [extracellular] ⇌ acetaldehyde [cytosol] | several | - | - | -
Transport of adenosine 3',5'-bisphosphate, extracellular | adenosine 3',5'-bisphosphate [extracellular] ⇌ adenosine 3',5'-bisphosphate [cytosol] | several | - | - | -
Transport of dTTP, extracellular | dTTP [extracellular] ⇌ dTTP [cytosol] | several | - | - | -
Transport of thymine, extracellular | thymine [extracellular] ⇌ thymine [cytosol] + H(+) [extracellular] | several | - | - | -
Transport of D-glucosamine 6-phosphate, extracellular | D-glucosamine 6-phosphate [extracellular] ⇌ D-glucosamine 6-phosphate [cytosol] | several | - | - | -
Transport of 8-amino-7-oxononanoate, extracellular | 8-amino-7-oxononanoate [extracellular] + H(+) [extracellular] ⇌ 8-amino-7-oxononanoate [cytosol] | several | - | - | -
Transport of 7,8-diaminononanoate, extracellular | 7,8-diaminononanoate [extracellular] + H(+) [extracellular] ⇌ 7,8-diaminononanoate [cytosol] | several | - | - | -
Transport of oxygen, extracellular | O2 [extracellular] ⇌ O2 [cytosol] | several | - | - | -
Transport of carbon dioxide, extracellular | CO2 [extracellular] ⇌ CO2 [cytosol] | several | - | - | -
Fatty acid permease | lauric acid [extracellular] → lauric acid [cytosol] | several | - | - | -
H(+)/biotin symporter | biotin [extracellular] + H(+) [extracellular] ⇌ biotin [cytosol] | several | - | - | -
Transport of H2O, extracellular | H2O [extracellular] ⇌ H2O [cytosol] | several | - | - | -
Thiamine transporter | thiamin [extracellular] + H(+) [extracellular] → thiamin [cytosol] | several | - | - | -
Transport of riboflavin, extracellular | riboflavin [extracellular] + H(+) [extracellular] → riboflavin [cytosol] | several | - | - | -